Pyruvate metabolism in an organism or community that the file does not name
Subsystem of iUTI89_1310 (pascalaldo/bigg_models_data), a genome-scale metabolic model of an organism or community that the file does not name. It holds 11 reactions and 28 genes.
The model file names no subsystems; reactions are grouped by the subsystem or pathway that their identifiers have in BiGG, VMH, KEGG or MetaCyc, so a group may be only a fragment of its pathway.

1. acetate kinase (ACKr), EC 2.7.2.1, 2.7.2.15
   Acetate + ATP <-> Acetyl phosphate + ADP  (cytosol)
   Genes: UTI89_C3550 or UTI89_C2579 or UTI89_C2052

2. phosphotransacetylase (PTAr), EC 2.3.1.8
   Acetyl-CoA + Phosphate <-> Acetyl phosphate + CoA  (cytosol)
   Genes: UTI89_C2581 or UTI89_C2782

3. acetyl-CoA synthetase (ACS), EC 6.2.1.1
   Acetate + ATP + CoA -> Acetyl-CoA + AMP + Diphosphate  (cytosol)
   Genes: UTI89_C4659

4. acetaldehyde dehydrogenase (acetylating) (ACALD), EC 1.2.1.10
   Acetaldehyde + CoA + NAD+ <-> Acetyl-CoA + H+ + NADH  (cytosol)
   Genes: UTI89_C1438

5. pyruvate synthase (POR5)
   CoA + 2 flavodoxin semi oxidized + Pyruvate <-> Acetyl-CoA + CO2 + 2 Flavodoxin reduced + H+  (cytosol)
   Genes: (UTI89_C0689 and UTI89_C1619) or (UTI89_C3280 and UTI89_C1619)

6. alcohol dehydrogenase (ethanol) (ALCD2x), EC 1.1.1.1, 1.1.1.71
   Ethanol + NAD+ <-> Acetaldehyde + H+ + NADH  (cytosol)
   Genes: UTI89_C1696 or UTI89_C1438 or UTI89_C0376

7. D-lactate dehydrogenase (LDH_D), EC 1.1.1.28
   D-Lactate + NAD+ <-> H+ + NADH + Pyruvate  (cytosol)
   Genes: UTI89_C2407 or UTI89_C1623

8. pyruvate formate lyase (PFL), EC 2.3.1.54
   CoA + Pyruvate -> Acetyl-CoA + Formate  (cytosol)
   Genes: (UTI89_C0973 and UTI89_C0974) or (UTI89_C0973 and UTI89_C3549) or (UTI89_C4542 and UTI89_C4543) or ((UTI89_C0973 and UTI89_C0974) and UTI89_C2901)

9. Formate-hydrogen lyase (FHL)
   Formate + H+ -> CO2 + H2  (cytosol)
   Genes: fdhF and (UTI89_C3082 and UTI89_C3083 and UTI89_C3084 and UTI89_C3085 and UTI89_C3086 and UTI89_C3087) Closed in the default model.

10. Pyruvate flavodoxin oxidoreductase (PFOR), EC 1.2.7.-, 1.2.7.1
   CoA + flavodoxin-oxidized + H+ + Pyruvate -> Acetyl-CoA + CO2 + flavodoxin-reduced  (cytosol)
   Genes: (UTI89_C0689 and UTI89_C1619) or (UTI89_C3280 and UTI89_C1619)

11. oxaloacetate decarboxylase (OAADC), EC 1.1.1.38, 1.1.1.40, 4.1.1.3
   H+ + Oxaloacetate -> CO2 + Pyruvate  (cytosol)
   Genes: UTI89_C2053